One subsystem of new_model_add_4 (marichards/methanococcus), a genome-scale metabolic model of an organism or community that the file does not name: 8 reactions and 5 genes.
The model file names no subsystems; reactions are grouped by the subsystem or pathway that their identifiers have in BiGG, VMH, KEGG or MetaCyc, so a group may be only a fragment of its pathway.

1. Acetyl-CoA:D-glucosamine-1-phosphate N-acetyltransferase, EC 2.3.1.157
   D-Glucosamine1-phosphate + Acetyl-CoA → H + N-Acetyl-D-glucosamine1-phosphate + CoA  (cytosol)
   Genes: fig|267377.1.peg.1076 and fig|267377.1.peg.1076

2. UTP:N-acetyl-alpha-D-glucosamine-1-phosphate uridylyltransferase, EC 2.7.7.23
   N-Acetyl-D-glucosamine1-phosphate + UTP ⇌ PPi + UDP-N-acetylglucosamine  (cytosol)
   Genes: fig|267377.1.peg.1076 and fig|267377.1.peg.1076

3. UDP-N-acetyl-D-glucosamine 4-epimerase, EC 5.1.3.2, 5.1.3.7
   UDP-N-acetylglucosamine ⇌ UDP-N-acetyl-D-galactosamine  (cytosol)
   Genes: fig|267377.1.peg.1090

4. UDP-N-acetyl-D-glucosamine 2-epimerase, EC 3.2.1.183, 5.1.3.14
   H2O + UDP-N-acetylglucosamine → UDP + N-Acetyl-D-mannosamine  (cytosol)
   Genes: fig|267377.1.peg.705 or fig|267377.1.peg.357

5. UDP-N-acetyl-D-glucosamine 2-epimerase, EC 5.1.3.14
   UDP-N-acetylglucosamine ⇌ UDP-N-acetyl-D-mannosamine  (cytosol)
   Genes: fig|267377.1.peg.705 or fig|267377.1.peg.357

6. Phosphoenolpyruvate:UDP-N-acetyl-D-glucosamine, EC 2.5.1.7
   Phosphoenolpyruvate + UDP-N-acetylglucosamine → H + Phosphate + UDP-N-acetylglucosamine_enolpyruvate  (cytosol)
   Genes: unknown gene

7. UDP-N-acetylmuramate:NADP+ oxidoreductase, EC 1.1.1.158, 1.3.1.98
   H + NADPH + UDP-N-acetylglucosamine_enolpyruvate → NADP + UDP-MurNAc  (cytosol)
   Genes: unknown gene

8. D-Glucosamine 1-phosphate 1,6-phosphomutase, EC 5.4.2.10
   D-Glucosamine1-phosphate ⇌ D-Glucosamine_phosphate  (cytosol)
   Genes: fig|267377.1.peg.1077

Genes: fig|267377.1.peg.1076, fig|267377.1.peg.1090, fig|267377.1.peg.1077, fig|267377.1.peg.705, fig|267377.1.peg.357

Subsystem: Amino sugar and nucleotide sugar metabolism